KBase model GCF_000832305.1: Fatty acid elongation
Organism: Cupriavidus basilensis
18 reactions and 65 genes.
The model file names no subsystems; reactions are grouped by the subsystem or pathway that their identifiers have in BiGG, VMH, KEGG or MetaCyc, so a group may be only a fragment of its pathway.

1. (S)-3-Hydroxyhexadecanoyl-CoA:NAD+ oxidoreductase (rxn03239_c0), EC 1.1.1.211, 1.1.1.35
   NAD + (S)-3-Hydroxyhexadecanoyl-CoA ⇌ NADH + H+ + 3-Oxopalmitoyl-CoA  (cytosol)
   Genes: RR42_RS29465 and RR42_RS11095 and RR42_RS02510 and RR42_RS05760 and RR42_RS28550 and RR42_RS28325 and RR42_RS10265 and RR42_RS25375 and RR42_RS31050 and RR42_RS35270 and RR42_RS03440 and RR42_RS22630

2. myristoyl-CoA:acetylCoA C-myristoyltransferase (rxn02804_c0), EC 2.3.1.155, 2.3.1.16
   Acetyl-CoA + Myristoyl-CoA ⇌ CoA + 3-Oxopalmitoyl-CoA  (cytosol)
   Genes: RR42_RS26090 and RR42_RS03010 and RR42_RS31920 and RR42_RS25455 and RR42_RS36320 and RR42_RS25210 and RR42_RS11085 and RR42_RS10260 and RR42_RS24300 and RR42_RS02515 and RR42_RS07610 and RR42_RS31890 and RR42_RS27160 and RR42_RS00885 and RR42_RS10540 and RR42_RS07645 and RR42_RS16595 and RR42_RS25380

3. Hexanoyl-CoA:acetyl-CoA C-acyltransferase (rxn03248_c0), EC 2.3.1.16
   Acetyl-CoA + Hexanoyl-CoA ⇌ CoA + 3-Oxooctanoyl-CoA  (cytosol)
   Genes: RR42_RS26090 and RR42_RS25455 and RR42_RS31920 and RR42_RS03010 and RR42_RS36320 and RR42_RS25210 and RR42_RS10260 and RR42_RS00885 and RR42_RS11085 and RR42_RS24300 and RR42_RS02515 and RR42_RS07610 and RR42_RS31890 and RR42_RS27160 and RR42_RS10540 and RR42_RS07645 and RR42_RS16595 and RR42_RS25380

4. (S)-Hydroxyoctanoyl-CoA:NAD+ oxidoreductase (rxn03246_c0), EC 1.1.1.211, 1.1.1.35
   NAD + (S)-Hydroxyoctanoyl-CoA ⇌ NADH + H+ + 3-Oxooctanoyl-CoA  (cytosol)
   Genes: RR42_RS29465 and RR42_RS11095 and RR42_RS02510 and RR42_RS05760 and RR42_RS28550 and RR42_RS28325 and RR42_RS10265 and RR42_RS25375 and RR42_RS31050 and RR42_RS35270 and RR42_RS03440 and RR42_RS22630

5. (S)-Hydroxydecanoyl-CoA hydro-lyase (rxn03245_c0), EC 4.2.1.17, 4.2.1.74
   (S)-Hydroxydecanoyl-CoA ⇌ H2O + (2E)-Decenoyl-CoA  (cytosol)
   Genes: RR42_RS29940 and RR42_RS12500 and RR42_RS12795 and RR42_RS34180 and RR42_RS00730 and RR42_RS22680 and RR42_RS25900 and RR42_RS36495 and RR42_RS10270 and RR42_RS29465 and RR42_RS29945 and RR42_RS05755 and RR42_RS02510 and RR42_RS28325 and RR42_RS23295 and RR42_RS29425 and RR42_RS35270 and RR42_RS34905 and RR42_RS22630 and RR42_RS25525 and RR42_RS23450 and RR42_RS24895 and RR42_RS10250 and RR42_RS34175 and RR42_RS02525 and RR42_RS19805 and RR42_RS31935 and RR42_RS28330 and RR42_RS24355 and RR42_RS03015 and RR42_RS11095 and RR42_RS23710 and RR42_RS13545 and RR42_RS04550 and RR42_RS10265 and RR42_RS25480 and RR42_RS28050 and RR42_RS16790

6. (S)-3-Hydroxydodecanoyl-CoA hydro-lyase (rxn02911_c0), EC 4.2.1.17, 4.2.1.74
   (S)-3-Hydroxydodecanoyl-CoA ⇌ H2O + (2E)-Dodecenoyl-CoA  (cytosol)
   Genes: RR42_RS29940 and RR42_RS12500 and RR42_RS12795 and RR42_RS34180 and RR42_RS00730 and RR42_RS22680 and RR42_RS25900 and RR42_RS36495 and RR42_RS10270 and RR42_RS29465 and RR42_RS29945 and RR42_RS05755 and RR42_RS02510 and RR42_RS28325 and RR42_RS23295 and RR42_RS29425 and RR42_RS35270 and RR42_RS34905 and RR42_RS22630 and RR42_RS25525 and RR42_RS23450 and RR42_RS24895 and RR42_RS10250 and RR42_RS34175 and RR42_RS02525 and RR42_RS19805 and RR42_RS31935 and RR42_RS28330 and RR42_RS24355 and RR42_RS03015 and RR42_RS11095 and RR42_RS23710 and RR42_RS13545 and RR42_RS04550 and RR42_RS10265 and RR42_RS25480 and RR42_RS28050 and RR42_RS16790

7. (S)-3-Hydroxytetradecanoyl-CoA:NAD+ oxidoreductase (rxn06777_c0), EC 1.1.1.211, 1.1.1.35
   NAD + (S)-3-Hydroxytetradecanoyl-CoA ⇌ NADH + H+ + 3-Oxotetradecanoyl-CoA  (cytosol)
   Genes: RR42_RS29465 and RR42_RS11095 and RR42_RS02510 and RR42_RS05760 and RR42_RS28550 and RR42_RS28325 and RR42_RS10265 and RR42_RS25375 and RR42_RS31050 and RR42_RS35270 and RR42_RS03440 and RR42_RS22630

8. Lauroyl-CoA:acetyl-CoA C-acyltransferase (rxn06510_c0), EC 2.3.1.16
   Acetyl-CoA + Lauroyl-CoA ⇌ CoA + 3-Oxotetradecanoyl-CoA  (cytosol)
   Genes: RR42_RS26090 and RR42_RS25455 and RR42_RS03010 and RR42_RS31920 and RR42_RS36320 and RR42_RS25210 and RR42_RS10260 and RR42_RS11085 and RR42_RS00885 and RR42_RS24300 and RR42_RS02515 and RR42_RS07610 and RR42_RS31890 and RR42_RS27160 and RR42_RS10540 and RR42_RS07645 and RR42_RS16595 and RR42_RS25380

9. (S)-3-Hydroxyhexadecanoyl-CoA hydro-lyase (rxn03240_c0), EC 4.2.1.17, 4.2.1.74
   (S)-3-Hydroxyhexadecanoyl-CoA ⇌ H2O + (2E)-Hexadecenoyl-CoA  (cytosol)
   Genes: RR42_RS29940 and RR42_RS12500 and RR42_RS12795 and RR42_RS34180 and RR42_RS00730 and RR42_RS25900 and RR42_RS22680 and RR42_RS36495 and RR42_RS29465 and RR42_RS10270 and RR42_RS29945 and RR42_RS02510 and RR42_RS05755 and RR42_RS28325 and RR42_RS23295 and RR42_RS29425 and RR42_RS35270 and RR42_RS34905 and RR42_RS22630 and RR42_RS23450 and RR42_RS25525 and RR42_RS24895 and RR42_RS10250 and RR42_RS34175 and RR42_RS02525 and RR42_RS19805 and RR42_RS31935 and RR42_RS28330 and RR42_RS24355 and RR42_RS03015 and RR42_RS11095 and RR42_RS23710 and RR42_RS13545 and RR42_RS04550 and RR42_RS10265 and RR42_RS25480 and RR42_RS28050 and RR42_RS16790

10. (S)-Hydroxydecanoyl-CoA:NAD+ oxidoreductase (rxn03244_c0), EC 1.1.1.211, 1.1.1.35
   NAD + (S)-Hydroxydecanoyl-CoA ⇌ NADH + H+ + 3-Oxodecanoyl-CoA  (cytosol)
   Genes: RR42_RS29465 and RR42_RS11095 and RR42_RS02510 and RR42_RS05760 and RR42_RS28550 and RR42_RS28325 and RR42_RS10265 and RR42_RS25375 and RR42_RS31050 and RR42_RS35270 and RR42_RS03440 and RR42_RS22630

11. Octanoyl-CoA:acetyl-CoA C-acyltransferase (rxn02680_c0), EC 2.3.1.16
   Acetyl-CoA + Octanoyl-CoA ⇌ CoA + 3-Oxodecanoyl-CoA  (cytosol)
   Genes: RR42_RS26090 and RR42_RS03010 and RR42_RS31920 and RR42_RS25455 and RR42_RS36320 and RR42_RS25210 and RR42_RS11085 and RR42_RS10260 and RR42_RS24300 and RR42_RS02515 and RR42_RS07610 and RR42_RS31890 and RR42_RS27160 and RR42_RS00885 and RR42_RS10540 and RR42_RS07645 and RR42_RS16595 and RR42_RS25380

12. (S)-Hydroxyoctanoyl-CoA hydro-lyase (rxn03247_c0), EC 4.2.1.17, 4.2.1.74
   (S)-Hydroxyoctanoyl-CoA ⇌ H2O + (2E)-Octenoyl-CoA  (cytosol)
   Genes: RR42_RS29940 and RR42_RS12500 and RR42_RS12795 and RR42_RS34180 and RR42_RS00730 and RR42_RS25900 and RR42_RS22680 and RR42_RS36495 and RR42_RS29465 and RR42_RS10270 and RR42_RS29945 and RR42_RS02510 and RR42_RS05755 and RR42_RS28325 and RR42_RS23295 and RR42_RS29425 and RR42_RS35270 and RR42_RS34905 and RR42_RS22630 and RR42_RS23450 and RR42_RS25525 and RR42_RS24895 and RR42_RS10250 and RR42_RS34175 and RR42_RS02525 and RR42_RS19805 and RR42_RS31935 and RR42_RS28330 and RR42_RS24355 and RR42_RS03015 and RR42_RS11095 and RR42_RS23710 and RR42_RS13545 and RR42_RS04550 and RR42_RS10265 and RR42_RS25480 and RR42_RS28050 and RR42_RS16790

13. Decanoyl-CoA:acetyl-CoA C-acyltransferase (rxn03243_c0), EC 2.3.1.16
   Acetyl-CoA + Decanoyl-CoA ⇌ CoA + 3-Oxododecanoyl-CoA  (cytosol)
   Genes: RR42_RS26090 and RR42_RS25455 and RR42_RS03010 and RR42_RS31920 and RR42_RS36320 and RR42_RS25210 and RR42_RS10260 and RR42_RS00885 and RR42_RS11085 and RR42_RS24300 and RR42_RS02515 and RR42_RS07610 and RR42_RS31890 and RR42_RS27160 and RR42_RS10540 and RR42_RS07645 and RR42_RS16595 and RR42_RS25380

14. (S)-3-Hydroxydodecanoyl-CoA:NAD+ oxidoreductase (rxn03242_c0), EC 1.1.1.211, 1.1.1.35
   NAD + (S)-3-Hydroxydodecanoyl-CoA ⇌ NADH + H+ + 3-Oxododecanoyl-CoA  (cytosol)
   Genes: RR42_RS29465 and RR42_RS11095 and RR42_RS02510 and RR42_RS28550 and RR42_RS05760 and RR42_RS28325 and RR42_RS10265 and RR42_RS25375 and RR42_RS31050 and RR42_RS35270 and RR42_RS03440 and RR42_RS22630

15. (S)-Hydroxyhexanoyl-CoA:NAD+ oxidoreductase (rxn03249_c0), EC 1.1.1.211, 1.1.1.35
   NAD + (S)-Hydroxyhexanoyl-CoA ⇌ NADH + H+ + 3-Oxohexanoyl-CoA  (cytosol)
   Genes: RR42_RS29465 and RR42_RS11095 and RR42_RS02510 and RR42_RS05760 and RR42_RS28550 and RR42_RS28325 and RR42_RS10265 and RR42_RS25375 and RR42_RS31050 and RR42_RS35270 and RR42_RS03440 and RR42_RS22630

16. butanoyl-CoA:acetyl-CoA C-butanoyltransferase (rxn00874_c0), EC 2.3.1.16, 2.3.1.9
   Acetyl-CoA + Butyryl-CoA ⇌ CoA + 3-Oxohexanoyl-CoA  (cytosol)
   Genes: (RR42_RS26090 and RR42_RS03010 and RR42_RS31920 and RR42_RS25455 and RR42_RS36320 and RR42_RS25210 and RR42_RS11085 and RR42_RS10260 and RR42_RS24300 and RR42_RS02515 and RR42_RS07610 and RR42_RS31890 and RR42_RS27160 and RR42_RS00885 and RR42_RS10540 and RR42_RS07645 and RR42_RS16595 and RR42_RS25380) or (RR42_RS26090 and RR42_RS03010 and RR42_RS31920 and RR42_RS24970 and RR42_RS25455 and RR42_RS36320 and RR42_RS25210 and RR42_RS10260 and RR42_RS27235 and RR42_RS24300 and RR42_RS02515 and RR42_RS07610 and RR42_RS31890 and RR42_RS28055 and RR42_RS27160 and RR42_RS35915 and RR42_RS10540 and RR42_RS07645 and RR42_RS25380)

17. (S)-3-Hydroxytetradecanoyl-CoA hydro-lyase (rxn03241_c0), EC 4.2.1.17, 4.2.1.74
   (S)-3-Hydroxytetradecanoyl-CoA ⇌ H2O + (2E)-Tetradecenoyl-CoA  (cytosol)
   Genes: RR42_RS29940 and RR42_RS12500 and RR42_RS12795 and RR42_RS34180 and RR42_RS00730 and RR42_RS22680 and RR42_RS25900 and RR42_RS36495 and RR42_RS10270 and RR42_RS29465 and RR42_RS29945 and RR42_RS05755 and RR42_RS02510 and RR42_RS28325 and RR42_RS23295 and RR42_RS29425 and RR42_RS35270 and RR42_RS34905 and RR42_RS22630 and RR42_RS25525 and RR42_RS23450 and RR42_RS24895 and RR42_RS10250 and RR42_RS34175 and RR42_RS02525 and RR42_RS19805 and RR42_RS31935 and RR42_RS28330 and RR42_RS24355 and RR42_RS03015 and RR42_RS11095 and RR42_RS23710 and RR42_RS13545 and RR42_RS04550 and RR42_RS10265 and RR42_RS25480 and RR42_RS28050 and RR42_RS16790

18. (S)-Hydroxyhexanoyl-CoA hydro-lyase (rxn03250_c0), EC 4.2.1.-, 4.2.1.17, 4.2.1.74
   (S)-Hydroxyhexanoyl-CoA → H2O + (2E)-Hexenoyl-CoA  (cytosol)